Cofactor and Prosthetic Group Biosynthesis in an organism or community that the file does not name
Subsystem of NT5038 (franciscozorrilla/melanie_screen_GEMs), a genome-scale metabolic model of an organism or community that the file does not name. It holds 89 reactions and 56 genes.
The model file names no subsystems; reactions are grouped by the subsystem or pathway that their identifiers have in BiGG, VMH, KEGG or MetaCyc, so a group may be only a fragment of its pathway.

- Apoprotein + CoA -> Acyl carrier protein + H+ + Adenosine 3',5'-bisphosphate in the cytosol. Acyl-carrier protein synthase (EC 2.7.8.7), encoded by NZ_LR793266_1_1628.
- Chorismate + L-Glutamine -> 4-amino-4-deoxychorismate + L-Glutamate in the cytosol. 4-amino-4-deoxychorismate synthase (EC 2.6.1.85), encoded by NZ_LR793266_1_1075.
- 4-amino-4-deoxychorismate -> 4-Aminobenzoate + H+ + Pyruvate in the cytosol. 4-aminobenzoate synthase (EC 4.1.3.38), encoded by NZ_LR793266_1_1075 or NZ_LR793266_1_190.
- 4-Aminobenzoate + 6-hydroxymethyl-dihydropterin pyrophosphate -> Dihydropteroate + Diphosphate in the cytosol. Dihydropteroate synthase (EC 2.5.1.15), encoded by NZ_LR793266_1_1408.
- ATP + Dihydropteroate + L-Glutamate -> ADP + 7,8-Dihydrofolate + H+ + Phosphate in the cytosol. Dihydrofolate synthase (EC 6.3.2.17), encoded by NZ_LR793266_1_1411 or NZ_LR793266_1_320.
- 7,8-Dihydrofolate + H+ + NADPH <-> NADP+ + 5,6,7,8-Tetrahydrofolate in the cytosol. Dihydrofolate reductase (EC 1.5.1.3), encoded by NZ_LR793266_1_488.
- Glyceraldehyde 3-phosphate + H+ + Pyruvate -> CO2 + 1-deoxy-D-xylulose 5-phosphate in the cytosol. 1-deoxy-D-xylulose 5-phosphate synthase (EC 2.2.1.7), no gene assigned.
- ATP + L-Cysteine + 1-deoxy-D-xylulose 5-phosphate + L-Tyrosine -> 4-Methyl-5-(2-phosphoethyl)-thiazole + L-Alanine + AMP + CO2 + H+ + H2O + Diphosphate + 4-Hydroxy-benzyl alcohol in the cytosol. Thiazole phosphate synthesis, encoded by NZ_LR793266_1_1338 or NZ_LR793266_1_323 or NZ_LR793266_1_673 or NZ_LR793266_1_940.
- 2-Methyl-4-amino-5-hydroxymethylpyrimidine diphosphate + 4-Methyl-5-(2-phosphoethyl)-thiazole + H+ -> Diphosphate + Thiamin monophosphate in the cytosol. Thiamine-phosphate diphosphorylase (EC 2.5.1.3), no gene assigned.
- ATP + Thiamin monophosphate -> ADP + Thiamine diphosphate in the cytosol. Thiamine-phosphate kinase (EC 2.7.4.16), no gene assigned.
- H2O + Thiamine diphosphate -> H+ + Phosphate + Thiamin monophosphate in the cytosol. Thiamin pyrophosphatase (EC 3.6.1.15), encoded by NZ_LR793266_1_1370.
- L-Alanine + Pyridoxal 5'-phosphate -> Pyridoxamine 5'-phosphate + Pyruvate in the cytosol. Alanine transaminase, encoded by NZ_LR793266_1_1085.
- H2O + O2 + Pyridoxamine 5'-phosphate -> Hydrogen peroxide + Ammonium + Pyridoxal 5'-phosphate in the cytosol. Pyridoxamine 5'-phosphate oxidase (EC 1.4.3.5), no gene assigned.
- D-Alanine + Pyridoxal 5'-phosphate -> Pyridoxamine 5'-phosphate + Pyruvate in the cytosol. D-alanine transaminase, encoded by NZ_LR793266_1_1085.
- ATP + L-Cysteine + L-Glutamate -> ADP + Gamma-L-Glutamyl-L-cysteine + H+ + Phosphate in the cytosol. Gamma-glutamylcysteine synthetase (EC 6.3.2.2), encoded by NZ_LR793266_1_1295.
- ATP + Gamma-L-Glutamyl-L-cysteine + Glycine -> ADP + Reduced glutathione + H+ + Phosphate in the cytosol. Glutathione synthetase (EC 6.3.2.3), no gene assigned.
- Oxidized glutathione + H+ + NADPH <-> 2 Reduced glutathione + NADP+ in the cytosol. Glutathione oxidoreductase (EC 1.8.1.7), encoded by NZ_LR793266_1_319 or NZ_LR793266_1_463.
- ATP + L-Glutamate + TRNA (Glu) -> AMP + L-Glutamyl-tRNA(Glu) + Diphosphate in the cytosol. Glutamyl-tRNA synthetase (EC 6.1.1.24), encoded by NZ_LR793266_1_1711.
- L-Glutamyl-tRNA(Glu) + H+ + NADPH -> L-Glutamate 1-semialdehyde + NADP+ + TRNA (Glu) in the cytosol. Glutamyl-tRNA reductase (EC 1.2.1.70), no gene assigned.
- L-Glutamate 1-semialdehyde <-> 5-Amino-4-oxopentanoate in the cytosol. Glutamate-1-semialdehyde aminotransferase (EC 5.4.3.8), no gene assigned.
- 2 5-Amino-4-oxopentanoate -> H+ + 2 H2O + Porphobilinogen in the cytosol. Porphobilinogen synthase (EC 4.2.1.24), no gene assigned.
- H2O + 4 Porphobilinogen -> Hydroxymethylbilane + 4 Ammonium in the cytosol. Hydroxymethylbilane synthase (EC 4.3.1.8), no gene assigned.
- Hydroxymethylbilane -> H2O + Uroporphyrinogen III in the cytosol. Uroporphyrinogen-III synthase (EC 4.2.1.75), no gene assigned.
- 4 H+ + Uroporphyrinogen III -> 4 CO2 + Coproporphyrinogen III in the cytosol. Uroporphyrinogen decarboxylase (uroporphyrinogen III) (EC 4.1.1.37), no gene assigned.
- Coproporphyrinogen III + 2 H+ + O2 -> 2 CO2 + 2 H2O + Protoporphyrinogen IX in the cytosol. Coproporphyrinogen oxidase (O2 required) (EC 1.3.3.3), encoded by NZ_LR793266_1_706.
- 1.5 O2 + Protoporphyrinogen IX -> 3 H2O + Protoporphyrin in the cytosol. Protoporphyrinogen oxidase (aerobic) (EC 1.3.3.4), encoded by NZ_LR793266_1_1087.
- Fe2+ + Protoporphyrin -> 2 H+ + Protoheme in the cytosol. Ferrochelatase (EC 4.99.1.1), encoded by NZ_LR793266_1_955.
- 2-Demethylmenaquinol 8 + S-Adenosyl-L-methionine -> S-Adenosyl-L-homocysteine + H+ + Menaquinol 8 in the cytosol. S-adenosylmethione:2-demthylmenaquinole methyltransferase (menaquinone 8) (EC 2.1.1.163), no gene assigned.
- Dethiobiotin + 2 Sulfur <-> Biotin + Hydrogen sulfide in the cytosol. Biotin synthase (EC 2.8.1.6), no gene assigned.
- FAD + H+ + NADPH -> FADH2 + NADP+ in the cytosol. FAD reductase (EC 1.5.1.45), encoded by NZ_LR793266_1_776.
- Reduced glutathione + H2O -> Cys-Gly + L-Glutamate in the periplasm. Glutathione hydralase (periplasmic) (EC 3.4.19, 3.4.19.13), no gene assigned.
- GTP + H2O -> 2-Amino-4-hydroxy-6-(erythro-1,2,3-trihydroxypropyl)dihydropteridine triphosphate + Formate + H+ in the cytosol. GTP cyclohydrolase I (EC 3.5.4.16), encoded by NZ_LR793266_1_1043 or NZ_LR793266_1_1409.
- 2-Amino-4-hydroxy-6-(erythro-1,2,3-trihydroxypropyl)dihydropteridine triphosphate + H2O -> Dihydroneopterin monophosphate + H+ + Diphosphate in the cytosol. Dihydroneopterin triphosphate pyrophosphatase (EC 3.6.1.67), encoded by NZ_LR793266_1_104 or NZ_LR793266_1_1370 or NZ_LR793266_1_1590 or NZ_LR793266_1_825.
- Dihydroneopterin monophosphate + H2O -> Dihydroneopterin + Phosphate in the cytosol. Dihydroneopterin monophosphate dephosphorylase (EC 3.6.1.-), encoded by NZ_LR793266_1_1590.
- Dihydroneopterin <-> 6-hydroxymethyl dihydropterin + Glycolaldehyde in the cytosol. Dihydroneopterin aldolase reversible (EC 4.1.2.25), encoded by NZ_LR793266_1_1406.
- 6-hydroxymethyl dihydropterin + ATP -> 6-hydroxymethyl-dihydropterin pyrophosphate + AMP + H+ in the cytosol. 6-hydroxymethyl-dihydropterin pyrophosphokinase (EC 2.7.6.3), encoded by NZ_LR793266_1_1405.
- ATP + GTP -> AMP + Guanosine 3'-diphosphate 5'-triphosphate + H+ in the cytosol. GTP diphosphokinase (EC 2.7.6.5), encoded by NZ_LR793266_1_109 or NZ_LR793266_1_1335.
- Guanosine 3'-diphosphate 5'-triphosphate + H2O -> GTP + Diphosphate in the cytosol. Guanosine 3'-diphosphate 5'-triphosphate 3'-diphosphatase (EC 3.1.7.2), no gene assigned.
- 4-Methyl-5-(2-hydroxyethyl)-thiazole + ATP -> 4-Methyl-5-(2-phosphoethyl)-thiazole + ADP + H+ in the cytosol. Hydroxyethylthiazole kinase (EC 2.7.1.50), no gene assigned.
- 4-Amino-5-hydroxymethyl-2-methylpyrimidine + ATP -> 4-Amino-2-methyl-5-phosphomethylpyrimidine + ADP + H+ in the cytosol. Hydroxymethylpyrimidine kinase (ATP) (EC 2.7.1.49), encoded by NZ_LR793266_1_96.
- 4-Amino-2-methyl-5-phosphomethylpyrimidine + ATP -> 2-Methyl-4-amino-5-hydroxymethylpyrimidine diphosphate + ADP in the cytosol. Phosphomethylpyrimidine kinase (EC 2.7.4.7), encoded by NZ_LR793266_1_96.
- 2-Methyl-4-amino-5-hydroxymethylpyrimidine diphosphate + H2O -> 4-Amino-2-methyl-5-phosphomethylpyrimidine + H+ + Phosphate in the cytosol. 2-Methyl-4-amino-5-hydroxymethylpyrimidine diphosphatase, encoded by NZ_LR793266_1_1321 or NZ_LR793266_1_1370 or NZ_LR793266_1_815.
- Isopentenyl diphosphate <-> Dimethylallyl diphosphate in the cytosol. Isopentenyl-diphosphate D-isomerase (EC 5.3.3.2), encoded by NZ_LR793266_1_467.
- Dimethylallyl diphosphate + Isopentenyl diphosphate -> Geranyl diphosphate + Diphosphate in the cytosol. Dimethylallyltranstransferase (EC 2.5.1.1), encoded by NZ_LR793266_1_749.
- Geranyl diphosphate + Isopentenyl diphosphate -> Farnesyl diphosphate + Diphosphate in the cytosol. Geranyltranstransferase (EC 2.5.1.10), encoded by NZ_LR793266_1_749.
- Farnesyl diphosphate + 5 Isopentenyl diphosphate -> All-trans-Octaprenyl diphosphate + 5 Diphosphate in the cytosol. Octaprenyl pyrophosphate synthase (EC 2.5.1.90), no gene assigned.
- 1,4-Dihydroxy-2-naphthoate + All-trans-Octaprenyl diphosphate -> 2-Demethylmenaquinone 8 + CO2 + H+ + Diphosphate in the cytosol. 1,4-dihydroxy-2-naphthoate octaprenyltransferase, no gene assigned.
- Farnesyl diphosphate + 8 Isopentenyl diphosphate -> 8 Diphosphate + Undecaprenyl diphosphate in the cytosol. Undecaprenyl diphosphate synthase (EC 2.5.1, 2.5.1.31, 2.5.1.), encoded by NZ_LR793266_1_144.
- H2O + NAD+ -> AMP + 2 H+ + NMN in the cytosol. NAD diphosphatase (EC 3.6.1.9), encoded by NZ_LR793266_1_1428.
- ATP + H+ + NMN -> NAD+ + Diphosphate in the cytosol. Nicotinamide-nucleotide adenylyltransferase (EC 2.7.7.18), encoded by NZ_LR793266_1_1509 or NZ_LR793266_1_337.
- ATP + NAD+ -> ADP + H+ + NADP+ in the cytosol. NAD kinase (EC 2.7.1.23), encoded by NZ_LR793266_1_1334.
- H2O + NADP+ -> NAD+ + Phosphate in the cytosol. NADP phosphatase (EC 3.1.3.-), no gene assigned.
- ATP + Deamino-NAD+ + Ammonium -> AMP + H+ + NAD+ + Diphosphate in the cytosol. NAD synthase (nh3) (EC 6.3.1.5), encoded by NZ_LR793266_1_177.
- H2O + Nicotinamide -> Nicotinate + Ammonium in the cytosol. Nicotinamidase (EC 3.5.1.19), encoded by NZ_LR793266_1_1533.
- O-Succinylbenzoyl-CoA -> CoA + 1,4-Dihydroxy-2-naphthoate in the cytosol. Naphthoate synthase (EC 4.1.3.36), no gene assigned.
- ATP + H+ + Octanoate (n-C8:0) -> AMP + Octanoate (protein bound) + Diphosphate in the cytosol. Octanoate non-lipoylated apo domain ligase, encoded by NZ_LR793266_1_905.
- [4Fe-4S] iron-sulfur cluster + 2 S-Adenosyl-L-methionine + H+ + NAD+ + Octanoate (protein bound) -> [2Fe-2S] iron-sulfur cluster + 2 5'-Deoxyadenosine + 2 Fe2+ + Lipoate (protein bound) + 2 L-Methionine + NADH in the cytosol. Lipoate synthase, no gene assigned.
- [2Fe-2S] iron-sulfur cluster + S-Adenosyl-L-methionine + Dethiobiotin -> [2Fe-1S] desulfurated iron-sulfur cluster + Biotin + 5'-Deoxyadenosine + H+ + L-Methionine in the cytosol. Biotin synthase, no gene assigned.
- [2Fe-1S] desulfurated iron-sulfur cluster + IscS with bound sulfur + IscU scaffold protein -> 4 H+ + IscS sulfur acceptor protein + IscU with bound [2Fe-2S] cluster in the cytosol. ISC [2Fe-2S] regeneration, encoded by NZ_LR793266_1_128 and NZ_LR793266_1_1338.
- L-Cysteine + IscS sulfur acceptor protein -> L-Alanine + IscS with bound sulfur in the cytosol. ISC Cysteine desulfuration, encoded by NZ_LR793266_1_1338.
- FADH2 + 2 Fe2+ + 2 IscS with bound sulfur + IscU with bound [2Fe-2S] cluster -> FAD + 6 H+ + 2 IscS sulfur acceptor protein + IscU with two bound [2Fe-2S] clusters in the cytosol. ISC [2Fe-2S] Synthesis II, encoded by NZ_LR793266_1_128 and NZ_LR793266_1_1338.
- FADH2 + 2 H+ + IscU with two bound [2Fe-2S] clusters -> FAD + IscU with bound [4Fe-4S] cluster in the cytosol. ISC [4Fe-4S] Reduction, encoded by NZ_LR793266_1_128 or (NZ_LR793266_1_128 and NZ_LR793266_1_1338).
- 4 H+ + IscU with bound [4Fe-4S] cluster -> [4Fe-4S] iron-sulfur cluster + IscU scaffold protein in the cytosol. ISC [4Fe-4S] Transfer, encoded by NZ_LR793266_1_128 or (NZ_LR793266_1_128 and NZ_LR793266_1_1338).
- 4 H+ + IscU with bound [2Fe-2S] cluster -> [2Fe-2S] iron-sulfur cluster + IscU scaffold protein in the cytosol. ISC [2Fe-2S] Transfer, encoded by NZ_LR793266_1_128 or (NZ_LR793266_1_128 and NZ_LR793266_1_1338).
- [2Fe-1S] desulfurated iron-sulfur cluster + ATP + H2O + SufBCD scaffold complex + SufSE with bound sulfur -> ADP + 5 H+ + Phosphate + SufBCD with bound [2Fe-2S] cluster + SufSE sulfur acceptor complex in the cytosol. SUF [2Fe-2S] regeneration, encoded by NZ_LR793266_1_125 or (NZ_LR793266_1_125 and NZ_LR793266_1_127) or (NZ_LR793266_1_125 and NZ_LR793266_1_129) or (NZ_LR793266_1_125 and NZ_LR793266_1_127 and NZ_LR793266_1_129).
- ATP + FADH2 + 2 Fe2+ + H2O + SufBCD with bound [2Fe-2S] cluster + 2 SufSE with bound sulfur -> ADP + FAD + 7 H+ + Phosphate + SufBCD with two bound [2Fe-2S] clusters + 2 SufSE sulfur acceptor complex in the cytosol. SUF [2Fe-2S] Synthesis II, encoded by NZ_LR793266_1_125 or (NZ_LR793266_1_125 and NZ_LR793266_1_127) or (NZ_LR793266_1_125 and NZ_LR793266_1_129) or (NZ_LR793266_1_125 and NZ_LR793266_1_127 and NZ_LR793266_1_129).
- FADH2 + 2 H+ + SufBCD with two bound [2Fe-2S] clusters -> FAD + SufBCD with bound [4Fe-4S] cluster in the cytosol. SUF [4Fe-4S] Reduction, encoded by NZ_LR793266_1_125 or (NZ_LR793266_1_125 and NZ_LR793266_1_129).
- 4 H+ + SufBCD with bound [4Fe-4S] cluster -> [4Fe-4S] iron-sulfur cluster + SufBCD scaffold complex in the cytosol. SUF [4Fe-4S] Transfer, encoded by NZ_LR793266_1_125 and NZ_LR793266_1_129.
- L-Cysteine + SufSE sulfur acceptor complex -> L-Alanine + SufSE with bound sulfur in the cytosol. SUF Cysteine desulfuration, encoded by NZ_LR793266_1_127.
- 4 H+ + SufBCD with bound [2Fe-2S] cluster -> [2Fe-2S] iron-sulfur cluster + SufBCD scaffold complex in the cytosol. SUF [2Fe-2S] Transfer, encoded by NZ_LR793266_1_125 and NZ_LR793266_1_129.
- 5'-Deoxyadenosine + H2O -> 5'-deoxyribose + Adenine in the cytosol. 5'-deoxyadenosine nuclosidase, encoded by NZ_LR793266_1_474.
- ATP + (R)-Pantothenate -> D-4'-Phosphopantothenate + ADP + H+ in the cytosol. Pantothenate kinase (EC 2.7.1.33), encoded by NZ_LR793266_1_1062.
- D-4'-Phosphopantothenate + CTP + L-Cysteine -> N-((R)-4-Phosphopantothenoyl)-L-cysteine + CMP + H+ + Diphosphate in the cytosol. Phosphopantothenate-cysteine ligase (EC 6.3.2.5), encoded by NZ_LR793266_1_1067 or NZ_LR793266_1_1068.
- N-((R)-4-Phosphopantothenoyl)-L-cysteine + H+ -> CO2 + Pantetheine 4'-phosphate in the cytosol. Phosphopantothenoylcysteine decarboxylase (EC 4.1.1.36), encoded by NZ_LR793266_1_1067 or NZ_LR793266_1_1068.
- ATP + H+ + Pantetheine 4'-phosphate -> Dephospho-CoA + Diphosphate in the cytosol. Pantetheine-phosphate adenylyltransferase (EC 2.7.7.3), encoded by NZ_LR793266_1_1550.
- ATP + Dephospho-CoA -> ADP + CoA + H+ in the cytosol. Dephospho-CoA kinase (EC 2.7.1.24), encoded by NZ_LR793266_1_528.
- ATP + Riboflavin -> ADP + FMN + H+ in the cytosol. Riboflavin kinase (EC 2.7.1.26), encoded by NZ_LR793266_1_918.
- ATP + FMN + H+ -> FAD + Diphosphate in the cytosol. FMN adenylyltransferase (EC 2.7.7.2), encoded by NZ_LR793266_1_918.
- FMN + H+ + NADPH -> Reduced FMN + NADP+ in the cytosol. FMN reductase (EC 1.5.1.39), encoded by NZ_LR793266_1_776.
- ATP + N Ribosylnicotinamide C11H15N2O5 -> ADP + H+ + NMN in the cytosol. Ribosylnicotinamide kinase (EC 2.7.1.22), encoded by NZ_LR793266_1_337.
- ATP + Thiamin -> ADP + H+ + Thiamin monophosphate in the cytosol. Thiamine kinase (EC 2.7.1.89), no gene assigned.
- L-Aspartate + Fumarate -> H+ + Iminoaspartate + Succinate in the cytosol. L-aspartate oxidase (EC 1.5.99), no gene assigned.
- Dihydroxyacetone phosphate + Iminoaspartate -> 2 H2O + Phosphate + Quinolinate in the cytosol. Quinolinate synthase (EC 2.5.1.72), no gene assigned.
- 2 H+ + 5-Phospho-alpha-D-ribose 1-diphosphate + Quinolinate -> CO2 + Nicotinate D-ribonucleotide + Diphosphate in the cytosol. Nicotinate-nucleotide diphosphorylase (carboxylating) (EC 2.4.2.19), no gene assigned.
- Chorismate -> 4-Hydroxybenzoate + Pyruvate in the cytosol. Chorismate pyruvate lyase (EC 4.1.3.40), no gene assigned.
- 4-Hydroxy-L-threonine + ATP -> ADP + H+ + O-Phospho-4-hydroxy-L-threonine in the cytosol. 4-Hydroxy-L-threonine kinase (EC 2.7.1), no gene assigned.
- H2O + O-Phospho-4-hydroxy-L-threonine -> 4-Hydroxy-L-threonine + Phosphate in the cytosol. 4-Hydroxy-L-threonine synthase (EC 4.2.3.1), encoded by NZ_LR793266_1_1771.
- H2O + Pyridoxine 5'-phosphate -> Phosphate + Pyridoxine in the cytosol. Pyridoxine 5-phosphate phosphatase (EC 3.1.3.74), encoded by NZ_LR793266_1_1619.
- ATP + Pyridoxine -> ADP + H+ + Pyridoxine 5'-phosphate in the cytosol. Pyridoxine kinase (EC 2.7.1.35), no gene assigned.